Murein Biosynthesis in endosymbiont of Bathymodiolus septemdierum str Myojin knoll Myojin Knoll
Subsystem of EMBL GEMs endosymbiont of Bathymodiolus septemdierum str Myojin knoll Myojin Knoll, a genome-scale metabolic model of endosymbiont of Bathymodiolus septemdierum str Myojin knoll Myojin Knoll. It holds 12 reactions and 5 genes.
The model file names no subsystems; reactions are grouped by the subsystem or pathway that their identifiers have in BiGG, VMH, KEGG or MetaCyc, so a group may be only a fragment of its pathway.

1. Murein D,D-carboxypeptidase (murein5p3p) (periplasm), EC 3.4.16.4
   H2O + Two linked disacharide pentapeptide and tripeptide murein units (uncrosslinked, middle of chain) => D-Alanine + Two linked disacharide tetrapeptide and tripeptide murein units (uncrosslinked, middle of chain)  (periplasm)
   Genes: WP_066043801.1

2. Murein L,D-carboxypeptidase (murein4p3p) (periplasm), EC 3.4.17.13
   H2O + Two linked disacharide tetrapeptide and tripeptide murein units (uncrosslinked, middle of chain) => D-Alanine + Two linked disacharide tripeptide murein units (uncrosslinked, middle of chain)  (periplasm)

3. Murein polymerizing transglycosylase
   2 Undecaprenyl-diphospho-N-acetylmuramoyl-(N-acetylglucosamine)-L-ala-D-glu-meso-2,6-diaminopimeloyl-D-ala-D-ala [cytosol] => 2 H+ [cytosol] + 2 Undecaprenyl diphosphate [cytosol] + Two linked disacharide pentapeptide murein units (uncrosslinked, middle of chain) [periplasm]
   Genes: WP_066043701.1 or WP_066046026.1 or (WP_066043701.1 and WP_066044579.1)

4. Murein crosslinking transpeptidase 1A:(A2pm->D-ala) (periplasm)
   Two linked disacharide pentapeptide murein units (uncrosslinked, middle of chain) => D-Alanine + Two disacharide linked murein units, pentapeptide crosslinked tetrapeptide (A2pm->D-ala) (middle of chain)  (periplasm)
   Genes: WP_066043701.1 or WP_066043878.1 or WP_066046026.1

5. Murein D,D-carboxypeptidase (murein5px4p) (periplasm), EC 3.4.16.4
   H2O + Two disacharide linked murein units, pentapeptide crosslinked tetrapeptide (A2pm->D-ala) (middle of chain) => D-Alanine + Two disacharide linked murein units, tetrapeptide corsslinked tetrapeptide (A2pm->D-ala) (middle of chain)  (periplasm)
   Genes: WP_066043801.1

6. Murein crosslinking transpeptidase 1B:(A2pm->A2pm) (periplasm)
   Two linked disacharide pentapeptide murein units (uncrosslinked, middle of chain) => D-Alanyl-D-alanine + Two disacharide linked murein units, pentapeptide corsslinked tripeptide (A2pm->A2pm) (middle of chain)  (periplasm)
   Genes: WP_066043701.1

7. Murein D,D-carboxypeptidase (murein5p5p) (periplasm), EC 3.4.16.4
   H2O + Two linked disacharide pentapeptide murein units (uncrosslinked, middle of chain) => D-Alanine + Two linked disacharide pentapeptide and tetrapeptide murein units (uncrosslinked, middle of chain)  (periplasm)
   Genes: WP_066043801.1

8. Murein D,D-carboxypeptidase (murein5p4p) (periplasm), EC 3.4.16.4
   H2O + Two linked disacharide pentapeptide and tetrapeptide murein units (uncrosslinked, middle of chain) => D-Alanine + Two linked disacharide tetrapeptide murein units (uncrosslinked, middle of chain)  (periplasm)
   Genes: WP_066043801.1

9. Murein L,D-carboxypeptidase (murein4p4p) (periplasm), EC 3.4.17.13
   H2O + Two linked disacharide tetrapeptide murein units (uncrosslinked, middle of chain) => D-Alanine + Two linked disacharide tetrapeptide and tripeptide murein units (uncrosslinked, middle of chain)  (periplasm)

10. Murein polymerizing transglycosylase 2 (three linked units)
   Undecaprenyl-diphospho-N-acetylmuramoyl-(N-acetylglucosamine)-L-ala-D-glu-meso-2,6-diaminopimeloyl-D-ala-D-ala [cytosol] + Two linked disacharide pentapeptide murein units (uncrosslinked, middle of chain) [periplasm] => H+ [cytosol] + Undecaprenyl diphosphate [cytosol] + Three linked disacharide pentapeptide murein units (uncrosslinked, middle of chain) [periplasm]
   Genes: WP_066043701.1 or (WP_066043701.1 and WP_066044579.1)

11. Murein crosslinking transpeptidase 1A:(A2pm->D-ala) (periplasm)
   Three linked disacharide pentapeptide murein units (uncrosslinked, middle of chain) => 2 D-Alanine + Three disacharide linked murein units (pentapeptide crosslinked tetrapeptide (A2pm->D-ala) tetrapeptide corsslinked tetrapeptide (A2pm->D-ala)) (middle of chain)  (periplasm)
   Genes: WP_066043701.1 or WP_066043878.1 or WP_066046026.1

12. Murein D,D-carboxypeptidase (murein5px4px4p) (periplasm), EC 3.4.16.4
   H2O + Three disacharide linked murein units (pentapeptide crosslinked tetrapeptide (A2pm->D-ala) tetrapeptide corsslinked tetrapeptide (A2pm->D-ala)) (middle of chain) => D-Alanine + Three disacharide linked murein units (tetrapeptide crosslinked tetrapeptide (A2pm->D-ala) & tetrapeptide corsslinked tetrapeptide (A2pm->D-ala)) (middle of chain)  (periplasm)
   Genes: WP_066043801.1

Genes: WP_066043701.1, WP_066043878.1, WP_066046026.1, WP_066043801.1, WP_066044579.1